Reactions with no subsystem in Burkholderia pseudomallei (strain K96243) (part 5 of 7)
Subsystem of Path2Models BMID000000140700, a genome-scale metabolic model of Burkholderia pseudomallei (strain K96243). It holds 877 reactions and 701 genes.

487. MNXR62927_i, EC 2.5.1.32
   2 trans,trans,cis-Geranylgeranyl diphosphate <=> 2 diphosphate(3-) + 15-cis-phytoene  (intracellular)
   Genes: MetaCyc_GJNI_3764_MONOMER or MetaCyc_GJNI_5925_MONOMER

488. MNXR20434_i, EC 2.7.7.42
   ATP + a glutamine synthase <=> diphosphate(3-) + adenylyl-glutamine synthase  (intracellular)
   Genes: MetaCyc_GJNI_2911_MONOMER

489. MNXR62071_i, EC 2.7.7.19
   ATP + messenger RNA <=> diphosphate(3-) + messenger RNA  (intracellular)
   Genes: MetaCyc_GJNI_2897_MONOMER

490. MNXR63945_i, EC 3.1.7.2
   H(+) + diphosphate(3-) + GTP <=> H(+) + guanosine 3'-diphosphate 5'-triphosphate + H2O  (intracellular)
   Genes: MetaCyc_GJNI_2631_MONOMER

491. MNXR20824_i, EC 3.5.4.n2
   H2O + GTP <=> H(+) + diphosphate(3-) + 7,8-dihydro-D-neopterin 2',3'-cyclic phosphate(1-) + formate  (intracellular)
   Genes: MetaCyc_GJNI_5334_MONOMER

492. Formyl-L-methionyl peptide amidohydrolase, EC 3.5.1.88
   H2O + formyl-L-methionyl peptide <=> H(+) + formate + methionyl peptide  (intracellular)
   Genes: MetaCyc_GJNI_125_MONOMER or MetaCyc_GJNI_2209_MONOMER

493. GTP 7,8-8,9-dihydrolase, EC 3.5.4.16
   H2O + GTP <=> H(+) + formate + 7,8-dihydroneopterin 3'-triphosphate(4-)  (intracellular)
   Genes: MetaCyc_GJNI_5334_MONOMER or MetaCyc_GJNI_3570_MONOMER or MetaCyc_GJNI_4810_MONOMER or MetaCyc_GJNI_5082_MONOMER

494. MNXR55353_i, EC 6.2.1.3
   diphosphate(3-) + (Z)-15-tetracosenoyl-CoA + AMP <=> CoA + ATP + nervonate  (intracellular)
   Genes: MetaCyc_GJNI_3834_MONOMER or MetaCyc_GJNI_5619_MONOMER or MetaCyc_GJNI_1923_MONOMER or MetaCyc_GJNI_3485_MONOMER

495. RXN66-484
   pristanate + CoA + ATP <=> pristanoyl-CoA + diphosphate(3-) + AMP  (intracellular)
   Genes: MetaCyc_GJNI_3834_MONOMER or MetaCyc_GJNI_5619_MONOMER or MetaCyc_GJNI_1923_MONOMER or MetaCyc_GJNI_3485_MONOMER

496. RXN66-480
   phytenate: C20H37O2 + ATP + CoA <=> phytenoyl-CoA: C41H68N7O17P3S + AMP + diphosphate(3-)  (intracellular)
   Genes: MetaCyc_GJNI_3834_MONOMER or MetaCyc_GJNI_5619_MONOMER or MetaCyc_GJNI_1923_MONOMER or MetaCyc_GJNI_3485_MONOMER

497. MNXR2041_i, EC 6.2.1.2, 6.2.1.3
   diphosphate(3-) + AMP + octanoyl-CoA(4-) <=> CoA + ATP + octanoate  (intracellular)
   Genes: MetaCyc_GJNI_3834_MONOMER or MetaCyc_GJNI_5619_MONOMER or MetaCyc_GJNI_1923_MONOMER or MetaCyc_GJNI_3485_MONOMER

498. MNXR20704_i, EC 1.2.1.3
   H2O + octanal + NAD(+) <=> 2 H(+) + NADH(2-) + octanoate  (intracellular)
   Genes: MetaCyc_GJNI_4022_MONOMER or MetaCyc_GJNI_4157_MONOMER or MetaCyc_GJNI_4333_MONOMER or MetaCyc_GJNI_4459_MONOMER or MetaCyc_GJNI_5032_MONOMER or MetaCyc_GJNI_856_MONOMER or MetaCyc_GJNI_1039_MONOMER or MetaCyc_GJNI_3469_MONOMER

499. MNXR23951_i, EC 1.3.1.9
   H(+) + NADH(2-) + a trans-Δ2-decenoyl-[acp] <=> a decanoyl-[acp] + NAD(+)  (intracellular)

500. MNXR63795_i, EC 2.3.1.41
   H(+) + a decanoyl-[acp] + malonyl-CoA <=> CoA + CO(2) + a 3-oxo-dodecanoyl-[acp]  (intracellular)
   Genes: MetaCyc_GJNI_5913_MONOMER or MetaCyc_GJNI_4033_MONOMER or MetaCyc_GJNI_4282_MONOMER or MetaCyc_GJNI_1461_MONOMER or MetaCyc_GJNI_1770_MONOMER or MetaCyc_GJNI_2497_MONOMER or MetaCyc_GJNI_2501_MONOMER or MetaCyc_GJNI_3117_MONOMER or MetaCyc_GJNI_3493_MONOMER

501. MNXR23874_i, EC 1.1.1.100
   H(+) + NADPH + a 3-oxo-dodecanoyl-[acp] <=> a (R)-3-hydroxydodecanoyl-[acp] + NADP(+)  (intracellular)

502. MNXR23875_i, EC 4.2.1.59
   H2O + a trans dodec-2-enoyl-[acp] <=> a (R)-3-hydroxydodecanoyl-[acp]  (intracellular)

503. MNXR32099_i, EC 1.3.1.54
   H(+) + NADPH + precorrin-6A <=> NADP(+) + precorrin-6B  (intracellular)
   Genes: MetaCyc_GJNI_1792_MONOMER

504. MNXR22990_i, EC 1.3.1.34
   H(+) + NADPH + a trans-2,trans-4-dienoyl-CoA <=> a trans-2-enoyl-CoA + NADP(+)  (intracellular)
   Genes: MetaCyc_GJNI_4696_MONOMER or MetaCyc_GJNI_5474_MONOMER

505. MNXR22911_i, EC 4.2.1.119
   H2O + a trans-2-enoyl-CoA <=> a (3R)-3-hydroxyacyl-CoA  (intracellular)
   Genes: MetaCyc_GJNI_4172_MONOMER or MetaCyc_GJNI_4262_MONOMER or MetaCyc_GJNI_5531_MONOMER or MetaCyc_GJNI_5610_MONOMER or MetaCyc_GJNI_426_MONOMER

506. MNXR22956_i, EC 4.2.1.17
   a cis-2-enoyl-CoA + H2O <=> a (3R)-3-hydroxyacyl-CoA  (intracellular)
   Genes: MetaCyc_GJNI_4172_MONOMER or MetaCyc_GJNI_4262_MONOMER or MetaCyc_GJNI_5531_MONOMER or MetaCyc_GJNI_5610_MONOMER or MetaCyc_GJNI_426_MONOMER or MetaCyc_GJNI_4171_MONOMER or MetaCyc_GJNI_4332_MONOMER or MetaCyc_GJNI_4555_MONOMER or MetaCyc_GJNI_5012_MONOMER or MetaCyc_GJNI_398_MONOMER or MetaCyc_GJNI_664_MONOMER or MetaCyc_GJNI_1256_MONOMER or MetaCyc_GJNI_1897_MONOMER or MetaCyc_GJNI_3124_MONOMER or MetaCyc_GJNI_3127_MONOMER

507. MNXR62894_i, EC 1.1.1.36
   H(+) + 3-oxo-fatty acyl-CoA(4-) + NADPH <=> NADP(+) + a (3R)-3-hydroxyacyl-CoA  (intracellular)
   Genes: MetaCyc_GJNI_5492_MONOMER or MetaCyc_GJNI_1574_MONOMER

508. MNXR22202_i, EC 1.3.1.34
   NADPH + a trans-2,trans-4-dienoyl-CoA <=> NADP(+) + a trans-3-enoyl-CoA  (intracellular)
   Genes: MetaCyc_GJNI_4696_MONOMER or MetaCyc_GJNI_5474_MONOMER

509. MNXR22954_i, EC 1.3.1.34
   H(+) + NADP(+) + a trans-3-enoyl-CoA <=> a 2-trans-4-cis-dienoyl-CoA + NADPH  (intracellular)
   Genes: MetaCyc_GJNI_4696_MONOMER or MetaCyc_GJNI_5474_MONOMER

510. MNXR20300_i, EC 1.3.1.34
   H(+) + trans-Δ2, cis-Δ4-decadienoyl-CoA + NADPH <=> NADP(+) + trans-dec-2-enoyl-CoA  (intracellular)
   Genes: MetaCyc_GJNI_4696_MONOMER or MetaCyc_GJNI_5474_MONOMER

511. MNXR62624_i, EC 1.1.1.36
   H(+) + β-ketovaleryl-CoA + NADPH <=> (R)-3-hydroxyvaleryl-CoA + NADP(+)  (intracellular)

512. MNXR61944_i, EC 2.3.1.86
   H(+) + NADH(2-) + acetyl-CoA(4-) + NADPH + malonyl-CoA <=> CoA + CO(2) + acyl-CoA + NADP(+) + NAD(+)  (intracellular)
   Genes: MetaCyc_GJNI_4282_MONOMER or MetaCyc_GJNI_1461_MONOMER or MetaCyc_GJNI_1770_MONOMER or MetaCyc_GJNI_3117_MONOMER or MetaCyc_GJNI_3493_MONOMER

513. MNXR22988_i, EC 6.2.1.3
   diphosphate(3-) + AMP + acyl-CoA <=> CoA + ATP + oleate  (intracellular)
   Genes: MetaCyc_GJNI_3834_MONOMER or MetaCyc_GJNI_5619_MONOMER or MetaCyc_GJNI_1923_MONOMER or MetaCyc_GJNI_3485_MONOMER

514. MNXR62631_i, EC 3.1.1.3
   H2O + a dietary all-trans-retinyl ester <=> oleate + all-trans-retinol  (intracellular)
   Genes: MetaCyc_GJNI_5313_MONOMER or MetaCyc_GJNI_5904_MONOMER

515. MNXR22237_i, EC 3.1.1.1
   H2O + an all-trans-retinyl ester <=> oleate + all-trans-retinol  (intracellular)
   Genes: MetaCyc_GJNI_3826_MONOMER or MetaCyc_GJNI_1801_MONOMER

516. MNXR2010_i, EC 6.2.1.3
   diphosphate(3-) + AMP + oleoyl-CoA(4-) <=> CoA + ATP + oleate  (intracellular)
   Genes: MetaCyc_GJNI_3834_MONOMER or MetaCyc_GJNI_5619_MONOMER or MetaCyc_GJNI_1923_MONOMER or MetaCyc_GJNI_3485_MONOMER

517. MNXR62231_i
   2-Hydroxymuconate semialdehyde + CO(2) <=> H(+) + H(+) + 2-hydroxy-5-carboxymuconate-6-semialdehyde  (intracellular)

518. MNXR21085_i
   H(+) + 2-hydroxy-5-carboxymuconate-6-semialdehyde <=> 3,4-dihydroxybenzoate + dioxygen  (intracellular)

519. Octane,reduced-rubredoxin:oxygen 1-oxidoreductase, EC 1.14.15.3
   H2O + octan-1-ol + an oxidized rubredoxin <=> dioxygen + octane + a reduced rubredoxin  (intracellular)
   Genes: MetaCyc_GJNI_2406_MONOMER

520. MNXR22261_i, EC 1.4.3.19
   H(+) + 2-iminoacetate + hydrogen peroxide <=> glycine + dioxygen  (intracellular)

521. MNXR63891_i, EC 4.1.2.5
   2-amino-3-hydroxybutanoic acid <=> glycine + acetaldehyde  (intracellular)
   Genes: MetaCyc_GJNI_1750_MONOMER

522. pyruvate carboxy-lyase (acetaldehyde-forming), EC 4.1.1.1, 4.1.1.7, 4.1.1.72, 4.1.1.74, 4.1.1.82
   H(+) + pyruvate <=> CO(2) + acetaldehyde  (intracellular)
   Genes: MetaCyc_GJNI_5344_MONOMER or MetaCyc_GJNI_5598_MONOMER or MetaCyc_GJNI_5602_MONOMER or MetaCyc_GJNI_1206_MONOMER or MetaCyc_GJNI_1525_MONOMER

523. R03758, EC 1.1.1.103
   2 H(+) + L-2-amino-3-oxobutanoate <=> ammonioacetone + CO(2)  (intracellular)

524. MNXR63792_i, EC 2.3.1.41
   H(+) + a butyryl-[acp] + malonyl-CoA <=> CoA + CO(2) + a 3-oxo-hexanoyl-[acp]  (intracellular)
   Genes: MetaCyc_GJNI_5913_MONOMER or MetaCyc_GJNI_4033_MONOMER or MetaCyc_GJNI_4282_MONOMER or MetaCyc_GJNI_1461_MONOMER or MetaCyc_GJNI_1770_MONOMER or MetaCyc_GJNI_2497_MONOMER or MetaCyc_GJNI_2501_MONOMER or MetaCyc_GJNI_3117_MONOMER or MetaCyc_GJNI_3493_MONOMER

525. MNXR23864_i, EC 1.1.1.100
   H(+) + NADPH + a 3-oxo-hexanoyl-[acp] <=> an (R)-3-hydroxyhexanoyl-[acp] + NADP(+)  (intracellular)
   Genes: MetaCyc_GJNI_4282_MONOMER or MetaCyc_GJNI_1038_MONOMER or MetaCyc_GJNI_1461_MONOMER or MetaCyc_GJNI_1770_MONOMER or MetaCyc_GJNI_2499_MONOMER or MetaCyc_GJNI_3117_MONOMER or MetaCyc_GJNI_3493_MONOMER

526. MNXR23865_i, EC 4.2.1.59
   H2O + a trans hex-2-enoyl-[acp] <=> an (R)-3-hydroxyhexanoyl-[acp]  (intracellular)

527. MNXR23861_i, EC 1.1.1.100
   H(+) + NADPH + an acetoacetyl-[acp] <=> NADP(+) + a (R)-3-hydroxybutanoyl-[acp]  (intracellular)
   Genes: MetaCyc_GJNI_4282_MONOMER or MetaCyc_GJNI_1038_MONOMER or MetaCyc_GJNI_1461_MONOMER or MetaCyc_GJNI_1770_MONOMER or MetaCyc_GJNI_2499_MONOMER or MetaCyc_GJNI_3117_MONOMER or MetaCyc_GJNI_3493_MONOMER

528. MNXR20006_i, EC 4.2.1.59
   H2O + a crotonyl-[acp] <=> a (R)-3-hydroxybutanoyl-[acp]  (intracellular)
   Genes: MetaCyc_GJNI_4282_MONOMER or MetaCyc_GJNI_1461_MONOMER or MetaCyc_GJNI_1770_MONOMER or MetaCyc_GJNI_3117_MONOMER or MetaCyc_GJNI_3493_MONOMER

529. MNXR62131_i, EC 2.3.1.184
   H(+) + 5'-S-methyl-5'-thioadenosine + HAI-1 + holo-[acyl-carrier protein] <=> S-adenosyl-L-methionine + a (R)-3-hydroxybutanoyl-[acp]  (intracellular)
   Genes: MetaCyc_GJNI_4440_MONOMER or MetaCyc_GJNI_4743_MONOMER or MetaCyc_GJNI_5138_MONOMER

530. MNXR23718_i, EC 2.1.1.64
   H(+) + ubiquinol-7 + S-adenosyl-L-homocysteine <=> S-adenosyl-L-methionine + 3-demethylubiquinol-7  (intracellular)

531. MNXR57399_i, EC 2.1.1.189
   H(+) + 5-methyluracil747 in 23S rRNA + S-adenosyl-L-homocysteine <=> uracil747 in 23S rRNA + S-adenosyl-L-methionine  (intracellular)
   Genes: MetaCyc_GJNI_1546_MONOMER

532. MNXR62130_i, EC 2.3.1.184
   H(+) + 5'-S-methyl-5'-thioadenosine + VAI-2 + holo-[acyl-carrier protein] <=> S-adenosyl-L-methionine + an octanoyl-[acp]  (intracellular)
   Genes: MetaCyc_GJNI_4440_MONOMER or MetaCyc_GJNI_4743_MONOMER or MetaCyc_GJNI_5138_MONOMER

533. MNXR23950_i, EC 1.3.1.9
   H(+) + NADH(2-) + a trans oct-2-enoyl-[acp] <=> an octanoyl-[acp] + NAD(+)  (intracellular)

534. MNXR23869_i, EC 1.3.1.39
   H(+) + NADPH + a trans oct-2-enoyl-[acp] <=> NADP(+) + an octanoyl-[acp]  (intracellular)

535. MNXR63794_i, EC 2.3.1.41
   H(+) + an octanoyl-[acp] + malonyl-CoA <=> CoA + CO(2) + a 3-oxo-decanoyl-[acp]  (intracellular)
   Genes: MetaCyc_GJNI_5913_MONOMER or MetaCyc_GJNI_4033_MONOMER or MetaCyc_GJNI_4282_MONOMER or MetaCyc_GJNI_1461_MONOMER or MetaCyc_GJNI_1770_MONOMER or MetaCyc_GJNI_2497_MONOMER or MetaCyc_GJNI_2501_MONOMER or MetaCyc_GJNI_3117_MONOMER or MetaCyc_GJNI_3493_MONOMER

536. MNXR23871_i, EC 1.1.1.100
   H(+) + NADPH + a 3-oxo-decanoyl-[acp] <=> NADP(+) + an (R)-3-hydroxydecanoyl-[acp]  (intracellular)

537. MNXR20342_i, EC 4.2.1.59
   H2O + a trans-Δ2-decenoyl-[acp] <=> an (R)-3-hydroxydecanoyl-[acp]  (intracellular)
   Genes: MetaCyc_GJNI_4282_MONOMER or MetaCyc_GJNI_1461_MONOMER or MetaCyc_GJNI_1770_MONOMER or MetaCyc_GJNI_3117_MONOMER or MetaCyc_GJNI_3493_MONOMER

538. RXN3O-5293
   a stearoyl-[acp] + NADP(+) <=> a trans-octadec-2-enoyl-[acp] + NADPH + H(+)  (intracellular)
   Genes: MetaCyc_GJNI_4273_MONOMER or MetaCyc_GJNI_4282_MONOMER or MetaCyc_GJNI_1461_MONOMER or MetaCyc_GJNI_1770_MONOMER or MetaCyc_GJNI_2255_MONOMER or MetaCyc_GJNI_3117_MONOMER or MetaCyc_GJNI_3493_MONOMER

539. MNXR23934_i, EC 1.3.1.9
   H(+) + NADH(2-) + a trans-octadec-2-enoyl-[acp] <=> a stearoyl-[acp] + NAD(+)  (intracellular)

540. RXN3O-5304
   a stearoyl-[acp] + CoA <=> stearoyl-CoA(4-) + holo-[acyl-carrier protein]  (intracellular)
   Genes: MetaCyc_GJNI_4282_MONOMER or MetaCyc_GJNI_1461_MONOMER or MetaCyc_GJNI_1770_MONOMER or MetaCyc_GJNI_3117_MONOMER or MetaCyc_GJNI_3493_MONOMER

541. MNXR47463_i, EC 2.3.1.41
   CO(2) + an acetoacetyl-[acp] + holo-[acyl-carrier protein] <=> acetyl-[acyl-carrier protein] + a malonyl-[acp]  (intracellular)
   Genes: MetaCyc_GJNI_5913_MONOMER or MetaCyc_GJNI_4282_MONOMER or MetaCyc_GJNI_1461_MONOMER or MetaCyc_GJNI_1770_MONOMER or MetaCyc_GJNI_3117_MONOMER or MetaCyc_GJNI_3493_MONOMER

542. MNXR62017_i, EC 2.3.1.39
   H(+) + holo-[acyl-carrier protein] + malonyl-CoA <=> CoA + a malonyl-[acp]  (intracellular)
   Genes: MetaCyc_GJNI_3835_MONOMER or MetaCyc_GJNI_1365_MONOMER or MetaCyc_GJNI_4282_MONOMER or MetaCyc_GJNI_1461_MONOMER or MetaCyc_GJNI_1770_MONOMER or MetaCyc_GJNI_2500_MONOMER or MetaCyc_GJNI_3117_MONOMER or MetaCyc_GJNI_3493_MONOMER

543. MNXR37881_i, EC 2.3.1.41
   CO(2) + a 3-oxo-octanoyl-[acp] + holo-[acyl-carrier protein] <=> a malonyl-[acp] + a hexanoyl-[acp]  (intracellular)
   Genes: MetaCyc_GJNI_4033_MONOMER or MetaCyc_GJNI_2497_MONOMER or MetaCyc_GJNI_2501_MONOMER

544. MNXR24531_i, EC 2.3.1.41
   CoA + CO(2) + a 3-oxo-behenoyl-[acp] <=> icosanoyl-CoA(4-) + a malonyl-[acp]  (intracellular)
   Genes: MetaCyc_GJNI_5913_MONOMER or MetaCyc_GJNI_4033_MONOMER or MetaCyc_GJNI_2497_MONOMER or MetaCyc_GJNI_2501_MONOMER

545. MNXR37882_i, EC 2.3.1.41
   CO(2) + a 3-oxo-decanoyl-[acp] + holo-[acyl-carrier protein] <=> an octanoyl-[acp] + a malonyl-[acp]  (intracellular)
   Genes: MetaCyc_GJNI_4033_MONOMER or MetaCyc_GJNI_2497_MONOMER or MetaCyc_GJNI_2501_MONOMER

546. MNXR37883_i, EC 2.3.1.41
   CO(2) + a 3-oxo-dodecanoyl-[acp] + holo-[acyl-carrier protein] <=> a decanoyl-[acp] + a malonyl-[acp]  (intracellular)
   Genes: MetaCyc_GJNI_4033_MONOMER or MetaCyc_GJNI_2497_MONOMER or MetaCyc_GJNI_2501_MONOMER

547. MNXR23872_i, EC 1.3.1.39
   H(+) + NADPH + a trans-Δ2-decenoyl-[acp] <=> NADP(+) + a decanoyl-[acp]  (intracellular)

548. MNXR62742_i, EC 1.1.1.100
   H(+) + NADPH + a 3-oxo-docosapentaenoyl [acp] <=> NADP(+) + 3R-hydroxy-docosapentaenoyl [acp]  (intracellular)
   Genes: MetaCyc_GJNI_4282_MONOMER or MetaCyc_GJNI_1038_MONOMER or MetaCyc_GJNI_1461_MONOMER or MetaCyc_GJNI_1770_MONOMER or MetaCyc_GJNI_2499_MONOMER or MetaCyc_GJNI_3117_MONOMER or MetaCyc_GJNI_3493_MONOMER

549. MNXR19616_i, EC 1.1.1.100
   H(+) + NADPH + a 3-oxoacyl-[acp] <=> NADP(+) + a (3R)-3-hydroxyacyl-[acyl-carrier protein]  (intracellular)
   Genes: MetaCyc_GJNI_4282_MONOMER or MetaCyc_GJNI_1038_MONOMER or MetaCyc_GJNI_1461_MONOMER or MetaCyc_GJNI_1770_MONOMER or MetaCyc_GJNI_2499_MONOMER or MetaCyc_GJNI_3117_MONOMER or MetaCyc_GJNI_3493_MONOMER

550. MNXR19611_i, EC 4.2.1.59
   H2O + a trans-2-enoyl-[acyl-carrier protein] <=> a (3R)-3-hydroxyacyl-[acyl-carrier protein]  (intracellular)
   Genes: MetaCyc_GJNI_4282_MONOMER or MetaCyc_GJNI_1461_MONOMER or MetaCyc_GJNI_1770_MONOMER or MetaCyc_GJNI_3117_MONOMER or MetaCyc_GJNI_3493_MONOMER

551. MNXR23876_i, EC 1.3.1.39
   H(+) + NADPH + a trans dodec-2-enoyl-[acp] <=> NADP(+) + a dodecanoyl-[acp]  (intracellular)

552. MNXR23866_i, EC 1.3.1.39
   H(+) + NADPH + a trans hex-2-enoyl-[acp] <=> NADP(+) + a hexanoyl-[acp]  (intracellular)

553. MNXR23949_i, EC 1.3.1.9
   H(+) + NADH(2-) + a trans hex-2-enoyl-[acp] <=> a hexanoyl-[acp] + NAD(+)  (intracellular)

554. MNXR63793_i, EC 2.3.1.41
   H(+) + a hexanoyl-[acp] + malonyl-CoA <=> CoA + CO(2) + a 3-oxo-octanoyl-[acp]  (intracellular)
   Genes: MetaCyc_GJNI_5913_MONOMER or MetaCyc_GJNI_4033_MONOMER or MetaCyc_GJNI_4282_MONOMER or MetaCyc_GJNI_1461_MONOMER or MetaCyc_GJNI_1770_MONOMER or MetaCyc_GJNI_2497_MONOMER or MetaCyc_GJNI_2501_MONOMER or MetaCyc_GJNI_3117_MONOMER or MetaCyc_GJNI_3493_MONOMER

555. MNXR23868_i, EC 1.1.1.100
   H(+) + NADPH + a 3-oxo-octanoyl-[acp] <=> a (R)-3-hydroxyoctanoyl-[acp] + NADP(+)  (intracellular)

556. MNXR20007_i, EC 4.2.1.59
   H2O + a trans oct-2-enoyl-[acp] <=> a (R)-3-hydroxyoctanoyl-[acp]  (intracellular)

557. MNXR23862_i, EC 1.3.1.39
   H(+) + NADPH + a crotonyl-[acp] <=> NADP(+) + a butyryl-[acp]  (intracellular)
   Genes: MetaCyc_GJNI_4282_MONOMER or MetaCyc_GJNI_1461_MONOMER or MetaCyc_GJNI_1770_MONOMER or MetaCyc_GJNI_3117_MONOMER or MetaCyc_GJNI_3493_MONOMER

558. MNXR23948_i, EC 1.3.1.9
   H(+) + NADH(2-) + a crotonyl-[acp] <=> a butyryl-[acp] + NAD(+)  (intracellular)

559. MNXR62129_i, EC 2.3.1.184
   H(+) + 5'-S-methyl-5'-thioadenosine + N-butyryl-L-homoserine lactone + holo-[acyl-carrier protein] <=> S-adenosyl-L-methionine + a butyryl-[acp]  (intracellular)

560. MNXR37880_i, EC 2.3.1.41
   CO(2) + a 3-oxo-hexanoyl-[acp] + holo-[acyl-carrier protein] <=> a butyryl-[acp] + a malonyl-[acp]  (intracellular)
   Genes: MetaCyc_GJNI_4033_MONOMER or MetaCyc_GJNI_2497_MONOMER or MetaCyc_GJNI_2501_MONOMER

561. MNXR64018_i, EC 2.3.1.41
   a cis-delta19-C38:1-[acp] + a malonyl-[acp] <=> a cis-delta21-3-oxo-C40:1-[acp] + CO(2) + holo-[acyl-carrier protein]  (intracellular)
   Genes: MetaCyc_GJNI_4033_MONOMER or MetaCyc_GJNI_2497_MONOMER or MetaCyc_GJNI_2501_MONOMER

562. MNXR62127_i, EC 2.3.1.184
   H(+) + 5'-S-methyl-5'-thioadenosine + N-(3-oxohexanoyl)homoserine lactone + holo-[acyl-carrier protein] <=> S-adenosyl-L-methionine + a 3-oxo-hexanoyl-[acp]  (intracellular)
   Genes: MetaCyc_GJNI_4440_MONOMER or MetaCyc_GJNI_4743_MONOMER or MetaCyc_GJNI_5138_MONOMER

563. MNXR35271_i, EC 2.1.1.64
   H(+) + S-adenosyl-L-homocysteine + ubiquinol-9 <=> S-adenosyl-L-methionine + 3-demethylubiquinol-9  (intracellular)

564. MNXR13760_i, EC 2.1.1.64
   H(+) + S-adenosyl-L-homocysteine + ubiquinol-6 <=> S-adenosyl-L-methionine + 3-demethylubiquinol-6  (intracellular)
   Genes: MetaCyc_GJNI_2588_MONOMER

565. MNXR62128_i, EC 2.3.1.184
   H(+) + 5'-S-methyl-5'-thioadenosine + N-(3-oxododecanoyl)homoserine lactone + holo-[acyl-carrier protein] <=> S-adenosyl-L-methionine + a 3-oxo-dodecanoyl-[acp]  (intracellular)
   Genes: MetaCyc_GJNI_4440_MONOMER or MetaCyc_GJNI_4743_MONOMER or MetaCyc_GJNI_5138_MONOMER

566. MNXR62126_i, EC 2.3.1.184
   H(+) + 5'-S-methyl-5'-thioadenosine + AAI + holo-[acyl-carrier protein] <=> S-adenosyl-L-methionine + a 3-oxo-octanoyl-[acp]  (intracellular)

567. MNXR5286_i, EC 2.1.1.107
   H(+) + 2 S-adenosyl-L-homocysteine + precorrin-2(7-) <=> 2 S-adenosyl-L-methionine + uroporphyrinogen III(8-)  (intracellular)
   Genes: MetaCyc_GJNI_4807_MONOMER or MetaCyc_GJNI_980_MONOMER or MetaCyc_GJNI_1035_MONOMER

568. MNXR32575_i, EC 4.2.1.75
   H2O + uroporphyrinogen III(8-) <=> hydroxymethylbilane  (intracellular)
   Genes: MetaCyc_GJNI_1035_MONOMER

569. MNXR37222_i, EC 2.5.1.61
   4 H(+) + H2O + 4 porphobilinogen(1-) <=> 4 H(+) + 4 NH4(+) + hydroxymethylbilane  (intracellular)
   Genes: MetaCyc_GJNI_1034_MONOMER

570. ammonia monooxygenase, EC 1.14.99.39
   H2O + hydroxylamine + an oxidized electron acceptor <=> NH4(+) + AH2 + dioxygen  (intracellular)

571. MNXR63946_i
   H(+) + H2O + (Z)-3-aminoacrylate + an oxidized electron acceptor <=> AH2 + (Z)-3-aminoperacrylic acid  (intracellular)

572. MNXR62089_i, EC 1.1.99.-
   octan-1-ol + an oxidized electron acceptor <=> AH2 + octanal  (intracellular)
   Genes: MetaCyc_GJNI_231_MONOMER

573. hydrogen:(acceptor) oxidoreductase, EC 1.12.1.2, 1.12.2.1, 1.12.99.6
   AH2 <=> an oxidized electron acceptor + H2  (intracellular)
   Genes: MetaCyc_GJNI_4705_MONOMER or MetaCyc_GJNI_4706_MONOMER

574. MNXR63676_i
   AH2 + benzoylsuccinyl-CoA <=> 2-carboxymethyl-3-hydroxyphenylpropionyl-CoA + an oxidized electron acceptor  (intracellular)
   Genes: MetaCyc_GJNI_426_MONOMER or MetaCyc_GJNI_1355_MONOMER

575. MNXR63289_i
   H(+) + 2-acetyllactate + an oxidized electron acceptor <=> CO(2) + butane-2,3-dione + AH2  (intracellular)

576. MNXR62608_i, EC 4.1.1.32
   CO(2) + phosphoenolpyruvate + IDP <=> ITP(3-) + oxaloacetate  (intracellular)
   Genes: MetaCyc_GJNI_1354_MONOMER

577. MNXR20228_i, EC 4.1.3.34
   oxaloacetate + a [citrate-lyase] (acetyl form) <=> a [citrate-lyase] (citryl form)  (intracellular)
   Genes: MetaCyc_GJNI_5733_MONOMER or MetaCyc_GJNI_5209_MONOMER or MetaCyc_GJNI_5742_MONOMER

578. MNXR20229_i, EC 2.8.3.10
   citrate + a [citrate-lyase] (acetyl form) <=> a [citrate-lyase] (citryl form) + acetate  (intracellular)
   Genes: MetaCyc_GJNI_5733_MONOMER or MetaCyc_GJNI_5209_MONOMER or MetaCyc_GJNI_5742_MONOMER

579. O3-Acetyl-L-serine acetate-lyase (adding hydrogen sulfide), EC 2.5.1.47
   2 H(+) + acetate + L-selenocysteine zwitterion <=> H(+) + O-acetyl-L-serine zwitterion + hydrogen selenide  (intracellular)
   Genes: MetaCyc_GJNI_1752_MONOMER or MetaCyc_GJNI_2571_MONOMER

580. malonate carboxy-lyase (biotin-independent/biotin-dependent), EC 4.1.1.88, 4.1.1.89
   H(+) + malonate(2-) <=> CO(2) + acetate  (intracellular)
   Genes: MetaCyc_GJNI_1359_MONOMER or MetaCyc_GJNI_1360_MONOMER or MetaCyc_GJNI_1361_MONOMER or MetaCyc_GJNI_1362_MONOMER

581. MNXR57132_i, EC 1.2.7.4
   H(+) + CO(2) + reduced ferredoxin <=> oxidized ferredoxin + H2O + carbon monoxide  (intracellular)

582. MNXR61853_i, EC 2.3.1.169
   CoA + a [methyl-Co(III) corrinoid Fe-S protein] + carbon monoxide <=> acetyl-CoA(4-) + a [Co(I) corrinoid Fe-S protein]  (intracellular)
   Genes: MetaCyc_GJNI_1413_MONOMER

583. MNXR20546_i, EC 2.1.1.258
   5-methyltetrahydrofolate(2-) + a [Co(I) corrinoid Fe-S protein] <=> (6S)-5,6,7,8-tetrahydrofolate + a [methyl-Co(III) corrinoid Fe-S protein]  (intracellular)

584. MNXR62026_i, EC 2.1.2.9
   (6S)-5,6,7,8-tetrahydrofolate + N-formylmethionyl-tRNA(fMet) <=> 10-formyltetrahydrofolate(2-) + L-methionyl-tRNA(fMet)  (intracellular)
   Genes: MetaCyc_GJNI_126_MONOMER

585. RXN-13907
   L-phenylalanine + 10-formyltetrahydrofolate(2-) + dioxygen <=> L-tyrosine zwitterion + 10-formyltetrahydrofolate-4a-carbinolamine: C20H21N7O8  (intracellular)
   Genes: MetaCyc_GJNI_3523_MONOMER

586. R07465
   2-iminoacetate + C15815 + L-tyrosine zwitterion <=> 4-methyl-5-(2-phosphonatooxyethyl)thiazole(2-)  (intracellular)
   Genes: BPSL3152

587. R07464
   4-methyl-5-(2-phosphonatooxyethyl)thiazole(2-) <=> C15815 + 1-deoxy-D-xylulose 5-phosphate(2-) + L-tyrosine zwitterion  (intracellular)
   Genes: BPSL3152

588. L-phenylalanine,tetrahydrobiopterin:oxygen oxidoreductase(4-hydroxylating), EC 1.14.16.1
   5,6,7,8-tetrahydrobiopterin + dioxygen + L-phenylalanine <=> 4a-hydroxytetrahydrobiopterin + L-tyrosine zwitterion  (intracellular)
   Genes: MetaCyc_GJNI_3523_MONOMER

589. MNXR37718_i, EC 4.2.1.96
   4a-hydroxytetrahydrobiopterin <=> H2O + 7,8-dihydrobiopterin  (intracellular)
   Genes: MetaCyc_GJNI_3524_MONOMER

590. MNXR37719_i, EC 1.5.1.-
   5,6,7,8-tetrahydrobiopterin + NAD(+) <=> H(+) + NADH(2-) + 7,8-dihydrobiopterin  (intracellular)

591. MNXR61443_i, EC 1.1.1.178
   H(+) + NADH(2-) + 2-methylacetoacetyl-CoA(4-) <=> 2-methyl-3-hydroxybutyryl-CoA + NAD(+)  (intracellular)
   Genes: MetaCyc_GJNI_888_MONOMER

592. MNXR64201_i, EC 4.2.1.17
   H2O + 2-methylbut-2-enoyl-CoA <=> 2-methyl-3-hydroxybutyryl-CoA  (intracellular)
   Genes: MetaCyc_GJNI_4172_MONOMER or MetaCyc_GJNI_4262_MONOMER or MetaCyc_GJNI_5531_MONOMER or MetaCyc_GJNI_5610_MONOMER or MetaCyc_GJNI_426_MONOMER or MetaCyc_GJNI_4171_MONOMER or MetaCyc_GJNI_4332_MONOMER or MetaCyc_GJNI_4555_MONOMER or MetaCyc_GJNI_5012_MONOMER or MetaCyc_GJNI_398_MONOMER or MetaCyc_GJNI_664_MONOMER or MetaCyc_GJNI_1256_MONOMER or MetaCyc_GJNI_1897_MONOMER or MetaCyc_GJNI_3124_MONOMER or MetaCyc_GJNI_3127_MONOMER

593. RXN0-7024
   (-)-ureidoglycolate + NAD(+) <=> oxalurate + NADH(2-) + H(+)  (intracellular)

594. MNXR62675_i, EC 1.2.1.-
   H(+) + NADH(2-) + propanoyl-CoA <=> CoA + NAD(+) + propanal  (intracellular)
   Genes: MetaCyc_GJNI_5382_MONOMER

595. Dihydrolipoamide:NAD+ oxidoreductase, EC 1.8.1.4
   H(+) + NADH(2-) + lipoamide <=> (R)-dihydrolipoamide + NAD(+)  (intracellular)
   Genes: MetaCyc_GJNI_2353_MONOMER or MetaCyc_GJNI_5855_MONOMER or MetaCyc_GJNI_1948_MONOMER

596. MNXR22918_i, EC 1.8.1.4
   H(+) + NADH(2-) + an [apo BCAA dehydrogenase E2 protein] N6-lipoyl-L-lysine <=> an [apo BCAA dehydrogenase E2 protein] N6-dihydrolipoyl-L-lysine + NAD(+)  (intracellular)
   Genes: MetaCyc_GJNI_5855_MONOMER or MetaCyc_GJNI_1948_MONOMER

597. MNXR22917_i, EC 1.8.1.4
   H(+) + NADH(2-) + a [2-oxoglutarate dehydrogenase E2 protein] N6-lipoyl-L-lysine <=> a [2-oxoglutarate dehydrogenase E2 protein] N6-dihydrolipoyl-L-lysine + NAD(+)  (intracellular)
   Genes: MetaCyc_GJNI_5855_MONOMER or MetaCyc_GJNI_1948_MONOMER

598. MNXR61473_i, EC 1.8.1.4
   H(+) + NADH(2-) + a [lipoyl-carrier protein] N6-lipoyl-L-lysine <=> a [lipoyl-carrier protein] N6-dihydrolipoyl-L-lysine + NAD(+)  (intracellular)
   Genes: MetaCyc_GJNI_2353_MONOMER or MetaCyc_GJNI_5855_MONOMER or MetaCyc_GJNI_1948_MONOMER

599. MNXR23378_i, EC 1.8.1.4
   H(+) + NADH(2-) + a [glycine-cleavage complex H protein] N6-lipoyl-L-lysine <=> a [glycine-cleavage complex H protein] N6-dihydrolipoyl-L-lysine + NAD(+)  (intracellular)
   Genes: MetaCyc_GJNI_2353_MONOMER

600. MNXR20390_i, EC 2.1.2.10
   a [glycine-cleavage complex H protein] N6-aminomethyldihydrolipoyl-L-lysine + (6S)-5,6,7,8-tetrahydrofolate <=> a [glycine-cleavage complex H protein] N6-dihydrolipoyl-L-lysine + NH4(+) + (6R)-5,10-methylenetetrahydrofolate  (intracellular)
   Genes: MetaCyc_GJNI_3460_MONOMER

601. R09093
   (6R)-5,10-methylenetetrahydrofolate + H2O <=> formaldehyde + (6S)-5,6,7,8-tetrahydrofolate  (intracellular)

602. MNXR61902_i, EC 3.5.1.44
   H2O + a [protein]-L-glutamine <=> NH4(+) + peptidyl-glutamate  (intracellular)
   Genes: MetaCyc_GJNI_3400_MONOMER

603. MNXR23091_i, EC 1.2.1.-
   2 H2O + L-1-piperideine-6-carboxylate + NAD(+) <=> H(+) + NADH(2-) + L-2-aminoadipate  (intracellular)
   Genes: MetaCyc_GJNI_5032_MONOMER

604. MNXR22908_i, EC 1.1.1.1
   H(+) + NADH(2-) + 2-methylbutanal <=> 2-methylbutan-1-ol + NAD(+)  (intracellular)
   Genes: MetaCyc_GJNI_5494_MONOMER or MetaCyc_GJNI_733_MONOMER or MetaCyc_GJNI_2774_MONOMER or MetaCyc_GJNI_5520_MONOMER

605. MNXR22689_i, EC 1.1.1.1
   H(+) + NADH(2-) + 3-indoleglycolaldehyde <=> NAD(+) + indole-3-glycol  (intracellular)
   Genes: MetaCyc_GJNI_5494_MONOMER or MetaCyc_GJNI_733_MONOMER or MetaCyc_GJNI_2774_MONOMER or MetaCyc_GJNI_5520_MONOMER

606. MNXR21032_i, EC 1.1.1.1
   H(+) + NADH(2-) + (5-hydroxyindol-3-yl)acetaldehyde <=> NAD(+) + 5-hydroxytryptophol  (intracellular)
   Genes: MetaCyc_GJNI_5494_MONOMER or MetaCyc_GJNI_733_MONOMER or MetaCyc_GJNI_2774_MONOMER or MetaCyc_GJNI_5520_MONOMER

607. 3-Methylbutanol:NAD(P) oxidoreductase, EC 1.1.1.1, 1.1.1.265
   H(+) + NADH(2-) + 3-methylbutanal <=> isoamylol + NAD(+)  (intracellular)
   Genes: MetaCyc_GJNI_5494_MONOMER or MetaCyc_GJNI_733_MONOMER or MetaCyc_GJNI_2774_MONOMER or MetaCyc_GJNI_5520_MONOMER